One subsystem of Path2Models BMID000000141744, a genome-scale metabolic model of Desulfarculus baarsii (strain ATCC 33931 / DSM 2075 / VKM B-1802 / 2st14): 13 reactions and 37 genes.
The model assigns no subsystems; reactions are grouped by the KEGG pathway of their KEGG reaction, so a group may be only a fragment of its pathway. Arrows are two-way because the pipeline did not curate directions.

- H2O + crotonoyl-CoA(4-) <-> (S)-3-hydroxybutanoyl-CoA(4-) in the intracellular. (S)-3-Hydroxybutanoyl-CoA hydro-lyase (EC 4.2.1.-, 4.2.1.116, 4.2.1.17, 4.2.1.55), encoded by Deba_0086 or Deba_1036 or Deba_1114 or Deba_1292 or MetaCyc_GH2J_32_MONOMER or MetaCyc_GH2J_132_MONOMER or MetaCyc_GH2J_543_MONOMER or MetaCyc_GH2J_683_MONOMER or MetaCyc_GH2J_1056_MONOMER or MetaCyc_GH2J_1119_MONOMER or MetaCyc_GH2J_1135_MONOMER or MetaCyc_GH2J_2482_MONOMER or MetaCyc_GH2J_2485_MONOMER or MetaCyc_GH2J_2933_MONOMER or MetaCyc_GH2J_3078_MONOMER or MetaCyc_GH2J_3310_MONOMER.
- H(+) + acetoacetyl-CoA(4-) + NADPH <-> (S)-3-hydroxybutanoyl-CoA(4-) + NADP(+) in the intracellular. (S)-3-Hydroxybutanoyl-CoA:NADP+ oxidoreductase (EC 1.1.1.157, 1.1.1.35), encoded by Deba_1110 or Deba_1707 or Deba_2450 or Deba_0086 or Deba_1863.
- CoA + acetoacetyl-CoA(4-) <-> 2 acetyl-CoA(4-) in the intracellular. Acetyl-CoA:acetyl-CoA C-acetyltransferase (EC 2.3.1.16, 2.3.1.9), encoded by Deba_0088 or Deba_0258 or Deba_0969 or Deba_1293 or Deba_1294 or Deba_1534 or Deba_3132.
- CoA + 3-oxoadipyl-CoA(5-) <-> acetyl-CoA(4-) + succinyl-CoA(5-) in the intracellular. Succinyl-CoA:acetyl-CoA C-acyltransferase (EC 2.3.1.-, 2.3.1.16, 2.3.1.174), encoded by Deba_1864.
- H(+) + NADH(2-) + acetyl-CoA(4-) <-> CoA + acetaldehyde + NAD(+) in the intracellular. acetaldehyde:NAD+ oxidoreductase (CoA-acetylating) (EC 1.2.1.10), encoded by MetaCyc_GH2J_1281_MONOMER.
- 2-Hydroxymuconate semialdehyde + H2O + NAD(+) <-> H(+) + NADH(2-) + (3E)-2-oxohex-3-enedioate in the intracellular. 2-Hydroxymuconate semialdehyde:NAD+ 6-oxidoreductase (EC 1.2.1.-, 1.2.1.32, 1.2.1.85), encoded by MetaCyc_GH2J_1281_MONOMER.
- H(+) + (3E)-2-oxohex-3-enedioate <-> CO(2) + 2-Hydroxy-2,4-pentadienoate in the intracellular. 4-Oxalocrotonate carboxy-lyase (EC 4.1.1.77), no gene assigned.
- H(+) + 2-(carboxylatomethyl)-5-oxo-2,5-dihydro-2-furoate(2-) <-> CO(2) + 5-oxo-4,5-dihydro-2-furylacetate in the intracellular. 4-Carboxymuconolactone carboxy-lyase (EC 4.1.1.44), encoded by Deba_0663 or MetaCyc_GH2J_676_MONOMER.
- H2O + 5-oxo-4,5-dihydro-2-furylacetate <-> H(+) + 3-oxoadipate in the intracellular. 4-carboxymethylbut-3-en-4-olide enol-lactonohydrolase (EC 3.1.1.24), encoded by MetaCyc_GH2J_2930_MONOMER.
- AH2 + trans-glutaconyl-CoA <-> glutaryl-CoA(5-) + an oxidized electron acceptor in the intracellular. glutaryl-CoA:(acceptor) 2,3-oxidoreductase (non-decarboxylating) (EC 1.3.99.32, 1.3.99.-), encoded by Deba_2447.
- reduced ferredoxin + 2 H2O + benzoyl-CoA + 2 ATP <-> cyclohexa-1,5-diene-1-carbonyl-CoA(4-) + oxidized ferredoxin + 2 ADP + 2 phosphate in the intracellular. cyclohexa-1,5-diene-1-carbonyl-CoA:ferredoxin oxidoreductase (aromatizing, ATP-forming) (EC 1.3.7.8), encoded by MetaCyc_GH2J_571_MONOMER or MetaCyc_GH2J_572_MONOMER or MetaCyc_GH2J_3047_MONOMER.
- H(+) + 3-carboxy-cis,cis-muconate(3-) <-> 2-(carboxylatomethyl)-5-oxo-2,5-dihydro-2-furoate(2-) in the intracellular. 2-Carboxy-2,5-dihydro-5-oxofuran-2-acetate lyase (decyclizing) (EC 5.5.1.2), encoded by MetaCyc_GH2J_665_MONOMER.
- 2 H(+) + 3-carboxy-cis,cis-muconate(3-) <-> 3,4-dihydroxybenzoate + dioxygen in the intracellular. Protocatechuate:oxygen 3,4-oxidoreductase (decyclizing) (EC 1.13.11.3), no gene assigned.

Genes: Deba_0086, Deba_1036, Deba_1114, Deba_1292, MetaCyc_GH2J_32_MONOMER, MetaCyc_GH2J_132_MONOMER, MetaCyc_GH2J_543_MONOMER, MetaCyc_GH2J_683_MONOMER, MetaCyc_GH2J_1056_MONOMER, MetaCyc_GH2J_1119_MONOMER, MetaCyc_GH2J_1135_MONOMER, MetaCyc_GH2J_2482_MONOMER, MetaCyc_GH2J_2485_MONOMER, MetaCyc_GH2J_2933_MONOMER, MetaCyc_GH2J_3078_MONOMER, MetaCyc_GH2J_3310_MONOMER, Deba_0088, Deba_0258, Deba_0969, Deba_1293, Deba_1294, Deba_1534, Deba_3132, Deba_0663, MetaCyc_GH2J_676_MONOMER, Deba_2447, Deba_1110, Deba_1707, Deba_2450, Deba_1863, Deba_1864, MetaCyc_GH2J_571_MONOMER, MetaCyc_GH2J_572_MONOMER, MetaCyc_GH2J_3047_MONOMER, MetaCyc_GH2J_1281_MONOMER, MetaCyc_GH2J_2930_MONOMER, MetaCyc_GH2J_665_MONOMER

Subsystem: Benzoate degradation